AGORA2 Streptococcus agalactiae FSL F2 343: NAD metabolism
Organism: Streptococcus agalactiae FSL F2 343
14 reactions and 17 genes.

reaction | equation | compartment | EC | gene rule | PMID
NAD Kinase | ATP + NAD+ => ADP + H+ + NADP+ | cytosol | 2.7.1.23 | SAG0042_RS116215 | -
NAD kinase (dTTP) | dTTP + NAD+ => dTDP + H+ + NADP+ | cytosol | 2.7.1.23 | SAG0042_RS116215 | -
nicotinamide-nucleotide adenylyltransferase | ATP + H+ + NMN => NAD+ + Diphosphate | cytosol | 2.7.7.1, 2.7.7.18 | SAG0042_RS113670 | -
NMN phosphatase | ADP + H+ + NMN => ATP + N-Ribosylnicotinamide | cytosol | 3.1.3.2 | SAG0042_RS112615 | -
Purine-Nucleoside Phosphorylase | phosphate + N-Ribosylnicotinamide <=> H+ + Nicotinamide + alpha-D-Ribose 1-phosphate | cytosol | 2.4.2.-, 2.4.2.1 | (SAG0042_RS115795 or SAG0042_RS115785) or SAG0042_RS115785 or (deoD or WP_000173383.1) | -
nicotinamidase | H2O + Nicotinamide => Nicotinate + Ammonium | cytosol | 3.5.1.19 | SAG0042_RS113610 | -
NAPRTase | H+ + Nicotinate + 5-Phospho-alpha-D-ribose 1-diphosphate => Nicotinate D-ribonucleotide + Diphosphate | cytosol | 2.4.2.11 | SAG0042_RS120395 or QOR44_RS01680 | -
Nicotinate-Nucleotide Adenylyltransferase | ATP + H+ + Nicotinate D-ribonucleotide => Deamino-NAD+ + Diphosphate | cytosol | 2.7.7.1, 2.7.7.18 | 1154800.3.1588_4.peg | -
NAD synthase (nh3) | ATP + Deamino-NAD+ + Ammonium => AMP + H+ + NAD+ + Diphosphate | cytosol | 6.3.1.5, 6.3.5.1 | 1154800.3.214.peg | -
NAD Synthase (Glutamine-Hydrolysing) | ATP + Deamino-NAD+ + L-glutamine + H2O => AMP + L-glutamate + H+ + NAD+ + Diphosphate | cytosol | 6.3.5.1 | WP_001042254.1 | -
Nicotinate-nucleotide dimethylbenzimidazole phosphoribosyltransferase | 5,6-Dimethylbenzimidazole + Nicotinate D-ribonucleotide => N1-(5-Phospho-alpha-D-ribosyl)-5,6-dimethylbenzimidazole + H+ + Nicotinate | cytosol | 2.4.2.21 | - | -
nucleotide phosphatase | H+ + Nicotinate + alpha-D-Ribose 1-phosphate <=> Nicotinate D-ribonucleoside + phosphate | cytosol | 2.4.2.1 | (SAG0042_RS115785 or SAG0042_RS115795) or (WP_000173383.1 or deoD) | -
Nicotinate D-Ribonucleotide Phosphohydrolase | H2O + Nicotinate D-ribonucleotide => Nicotinate D-ribonucleoside + phosphate | cytosol | 3.1.3.-, 3.1.3.5 | SAG0042_RS120155 | -
NADH peroxidase | Hydrogen peroxide + H+ + NADH => 2 H2O + NAD+ | cytosol | - | (SAG0042_RS120300 or SAG0042_RS112440 or QOR44_RS01585) or (SAG0042_RS112440 or QOR44_RS01585 or SAG0042_RS120300) | -

Genes: SAG0042_RS116215, 1154800.3.214.peg, WP_001042254.1, SAG0042_RS120395, QOR44_RS01680, SAG0042_RS113670, SAG0042_RS112615, SAG0042_RS113610, 1154800.3.1588_4.peg, SAG0042_RS115785, SAG0042_RS115795, WP_000173383.1, deoD, SAG0042_RS120300, SAG0042_RS112440, QOR44_RS01585, SAG0042_RS120155